Starch and sucrose metabolism in Anaerostipes caccae (metagenomic species pangenome msp_0200)
Subsystem of Gut microbiome atlas model msp_0200, a genome-scale metabolic model of Anaerostipes caccae (metagenomic species pangenome msp_0200). It holds 16 reactions.
The model file names no subsystems; reactions are grouped by the subsystem or pathway that their identifiers have in BiGG, VMH, KEGG or MetaCyc, so a group may be only a fragment of its pathway.

1. alpha,alpha-Trehalose:orthophosphate beta-D-glucosyltransferase, EC 2.4.1.64
   Phosphate + H+ + TRHL <-> D-Glucose + beta-D-Glucose 1-phosphate  (cytosol)

2. Amylomaltase (maltotriose), EC 2.4.1.25
   Maltose + Amylotriose <-> D-Glucose + Maltotetraose  (cytosol)

3. Amylomaltase (maltotetraose), EC 2.4.1.25
   Maltose + Maltotetraose <-> D-Glucose + Maltopentaose  (cytosol)

4. Amylomaltase (maltopentaose), EC 2.4.1.25
   Maltose + Maltopentaose <-> D-Glucose + Maltohexaose  (cytosol)

5. beta-D-Glucose 1-phosphate 1,6-phosphomutase, EC 5.4.2.6
   beta-D-Glucose 1-phosphate <-> beta-D-Glucose 6-phosphate  (cytosol)

6. Protein-N(pai)-phosphohistidine:sugar N(pai)-phosphotransferase, EC 2.7.1.69
   H+ + Sucrose + Protein N-pros-phosphohistidine -> 6-Phosphosucrose + Protein histidine  (cytosol)

7. Sucrose 6-phosphate fructohydrolase, EC 3.2.1.26
   H2O + 6-Phosphosucrose -> D-glucose-6-phosphate + D-Fructose  (cytosol)

8. 1,4-alpha-D-Glucan:orthophosphate alpha-D-glucosyltransferase, EC 2.4.1.1
   Phosphate + H+ + Starch <-> Glucose-1-phosphate + Amylose  (cytosol)

9. ATP:alpha-D-glucose-1-phosphate adenyltransferase, EC 2.7.7.27
   ATP + Glucose-1-phosphate <-> PPi + ADPglucose  (cytosol)

10. Cyclomaltodextrin dextrin-hydrolase (decyclizing), EC 3.2.1.54
   H2O + Cyclomaltodextrin -> Maltodextrin  (cytosol)

11. rxn11965, EC 2.7.1.69
   H+ + TRHL + Protein N-pros-phosphohistidine -> Trehalose 6-phosphate + Protein histidine  (cytosol)

12. alpha,alpha-Trehalose-6-phosphate phosphoglucohydrolase, EC 3.2.1.122, 3.2.1.93
   H2O + Trehalose 6-phosphate -> D-Glucose + D-glucose-6-phosphate  (cytosol)

13. 1,4-alpha-D-Glucan maltohydrolase, EC 3.2.1.2
   Starch -> 4 D-Glucose + Maltose  (cytosol)

14. alpha-D-Glucoside glucohydrolase, EC 3.2.1.20
   H2O + Maltose -> 2 D-Glucose  (cytosol)

15. Protein-N(pai)-phosphohistidine:sugar N(pai)-phosphotransferase, EC 2.7.1.69
   H+ + Maltose + Protein N-pros-phosphohistidine -> maltose-6-phosphate + Protein histidine  (cytosol)

16. Maltose-6'-phosphate 6-phosphoglucohydrolase, EC 3.2.1.122
   H2O + maltose-6-phosphate -> D-Glucose + D-glucose-6-phosphate  (cytosol)